AGORA2 Escherichia coli 179100: Transport, periplasmatic (part 5 of 6)
Organism: Escherichia coli 179100
1158 reactions.

- Mn2+ [extracellular space] ⇌ Mn2+ [periplasm]. Mn2+ diffusion extracellular to periplasm, no gene assigned.
- H+ [periplasm] + Mn2+ [periplasm] → H+ [cytosol] + Mn2+ [cytosol]. manganese transport in via proton symport, periplasmatic, no gene assigned.
- D-Mannitol [extracellular space] ⇌ D-Mannitol [periplasm]. D-Mannitol diffusion extracellular to periplasm, no gene assigned.
- D-Mannitol [periplasm] + Phosphoenolpyruvate [cytosol] → D-Mannitol 1-phosphate [cytosol] + Pyruvate [cytosol]. mannitol transport via PEP:Pyr PTS, periplasmatic, no gene assigned.
- 3-(n-Morpholino)Propanesulfonic Acid [extracellular space] ⇌ 3-(n-Morpholino)Propanesulfonic Acid [periplasm]. 3-(n-Morpholino)Propanesulfonic Acid diffusion extracellular to periplasm, no gene assigned.
- ATP [cytosol] + H2O [cytosol] + 3-(n-Morpholino)Propanesulfonic Acid [periplasm] → ADP [cytosol] + H+ [cytosol] + 3-(n-Morpholino)Propanesulfonic Acid [cytosol] + phosphate [cytosol]. MOPS transport via ABC system, periplasmatic, no gene assigned.
- Menaquinone 7 [cytosol] → Menaquinone 7 [periplasm]. Menaquinone 7 secretion, periplasmatic, no gene assigned.
- Menaquinone 7 [extracellular space] ⇌ Menaquinone 7 [periplasm]. Menaquinone 7 diffusion extracellular to periplasm, no gene assigned.
- Morphine 3-Glucuronide [extracellular space] ⇌ Morphine 3-Glucuronide [periplasm]. Morphine 3-Glucuronide diffusion extracellular to periplasm, no gene assigned.
- H+ [periplasm] + Morphine 3-Glucuronide [periplasm] → H+ [cytosol] + Morphine 3-Glucuronide [cytosol]. Glucuronate transport in via proton symport Morphine 3-Glucuronide, periplasmatic, no gene assigned.
- Morphine 6-Glucuronide [extracellular space] ⇌ Morphine 6-Glucuronide [periplasm]. Morphine 6-Glucuronide diffusion extracellular to periplasm, no gene assigned.
- H+ [periplasm] + Morphine 6-Glucuronide [periplasm] → H+ [cytosol] + Morphine 6-Glucuronide [cytosol]. Glucuronate transport in via proton symport Morphine 6-Glucuronide, periplasmatic, no gene assigned.
- Morphine [cytosol] → Morphine [periplasm]. beta-glucuronidase reaction product export Morphine, periplasmatic, no gene assigned.
- Morphine [extracellular space] ⇌ Morphine [periplasm]. Morphine diffusion extracellular to periplasm, no gene assigned.
- methanesulfonate [extracellular space] ⇌ methanesulfonate [periplasm]. methanesulfonate diffusion extracellular to periplasm, no gene assigned.
- ATP [cytosol] + H2O [cytosol] + methanesulfonate [periplasm] → ADP [cytosol] + H+ [cytosol] + methanesulfonate [cytosol] + phosphate [cytosol]. methanesulfonate transport via ABC system (periplasm), periplasmatic, no gene assigned.
- 5-Methyltetrahydrofolate [cytosol] → 5-Methyltetrahydrofolate [periplasm]. Transport of Thf, Extracellular , periplasmatic, no gene assigned.
- Metronidazole Beta-D-Glucuronide [extracellular space] ⇌ Metronidazole Beta-D-Glucuronide [periplasm]. Metronidazole Beta-D-Glucuronide diffusion extracellular to periplasm, no gene assigned.
- H+ [periplasm] + Metronidazole Beta-D-Glucuronide [periplasm] → H+ [cytosol] + Metronidazole Beta-D-Glucuronide [cytosol]. Glucuronate transport in via proton symport Metronidazole Beta-D-Glucuronide, periplasmatic, no gene assigned.
- Metronidazole [cytosol] → Metronidazole [periplasm]. beta-glucuronidase reaction product export Metronidazole, periplasmatic, no gene assigned.
- Metronidazole [extracellular space] ⇌ Metronidazole [periplasm]. Metronidazole diffusion extracellular to periplasm, no gene assigned.
- Sodium [extracellular space] ⇌ Sodium [periplasm]. Sodium diffusion extracellular to periplasm, no gene assigned.
- H+ [cytosol] + Nicotinate [cytosol] ⇌ H+ [periplasm] + Nicotinate [periplasm]. Nicotinic acid transport by proton symport reversible, periplasmatic, no gene assigned.
- Nicotinate [extracellular space] ⇌ Nicotinate [periplasm]. Nicotinate diffusion extracellular to periplasm, no gene assigned.
- H+ [periplasm] + Sodium [cytosol] ⇌ H+ [cytosol] + Sodium [periplasm]. Sodium Proton Antiporter (H:Na Is 1:1), periplasmatic, no gene assigned.
- H+ [cytosol] + Nicotinamide [cytosol] ⇌ H+ [periplasm] + Nicotinamide [periplasm]. Nicotinamide transport by proton symport reversible, periplasmatic, no gene assigned.
- Nicotinamide [extracellular space] ⇌ Nicotinamide [periplasm]. Nicotinamide diffusion extracellular to periplasm, no gene assigned.
- Nitrosochloramphenicol [extracellular space] ⇌ Nitrosochloramphenicol [periplasm]. Nitrosochloramphenicol diffusion extracellular to periplasm, no gene assigned.
- Ammonium [periplasm] ⇌ Ammonium [cytosol]. Transport of Ammonium ion, periplasmatic, no gene assigned.
- Ammonium [extracellular space] ⇌ Ammonium [periplasm]. Ammonium diffusion extracellular to periplasm, no gene assigned.
- NMN [extracellular space] ⇌ NMN [periplasm]. NMN diffusion extracellular to periplasm, no gene assigned.
- NMN [periplasm] → NMN [cytosol]. NMN permease, periplasmatic, no gene assigned.
- Nitrite [extracellular space] ⇌ Nitrite [periplasm]. Nitrite diffusion extracellular to periplasm, no gene assigned.
- H+ [periplasm] + Nitrite [periplasm] → H+ [cytosol] + Nitrite [cytosol]. nitrite transport in via proton symport, irreversible, periplasmatic, no gene assigned.
- Nitrite [cytosol] + Nitrate [periplasm] → Nitrite [periplasm] + Nitrate [cytosol]. nitrate transport in via nitrite antiport, periplasmatic, no gene assigned.
- Nitrate [extracellular space] ⇌ Nitrate [periplasm]. Nitrate diffusion extracellular to periplasm, no gene assigned.
- ATP [cytosol] + H2O [cytosol] + Nitrate [periplasm] → ADP [cytosol] + H+ [cytosol] + Nitrate [cytosol] + phosphate [cytosol]. nitrate transport via ABC system, periplasmatic (EC 3.6.3.26), no gene assigned.
- H+ [periplasm] + Nitrate [periplasm] → H+ [cytosol] + Nitrate [cytosol]. nitrate transport in via proton symport, periplasmatic, no gene assigned.
- Nisoldipine (M5) Glucuronide [extracellular space] ⇌ Nisoldipine (M5) Glucuronide [periplasm]. Nisoldipine (M5) Glucuronide diffusion extracellular to periplasm, no gene assigned.
- H+ [periplasm] + Nisoldipine (M5) Glucuronide [periplasm] → H+ [cytosol] + Nisoldipine (M5) Glucuronide [cytosol]. Glucuronate transport in via proton symport Nisoldipine (M5) Glucuronide, periplasmatic, no gene assigned.
- Nisoldipine (M5) [cytosol] → Nisoldipine (M5) [periplasm]. beta-glucuronidase reaction product export Nisoldipine (M5), periplasmatic, no gene assigned.
- Nisoldipine (M5) [extracellular space] ⇌ Nisoldipine (M5) [periplasm]. Nisoldipine (M5) diffusion extracellular to periplasm, no gene assigned.
- Norverapamil Glucuronide [extracellular space] ⇌ Norverapamil Glucuronide [periplasm]. Norverapamil Glucuronide diffusion extracellular to periplasm, no gene assigned.
- H+ [periplasm] + Norverapamil Glucuronide [periplasm] → H+ [cytosol] + Norverapamil Glucuronide [cytosol]. Glucuronate transport in via proton symport Norverapamil Glucuronide, periplasmatic, no gene assigned.
- Norverapamil [extracellular space] ⇌ Norverapamil [periplasm]. Norverapamil diffusion extracellular to periplasm, no gene assigned.
- Nitrazepam, Benzalin, Neozepam [extracellular space] ⇌ Nitrazepam, Benzalin, Neozepam [periplasm]. Nitrazepam, Benzalin, Neozepam diffusion extracellular to periplasm, no gene assigned.
- N-Hydroxylated Phenacetin Glucuronide [extracellular space] ⇌ N-Hydroxylated Phenacetin Glucuronide [periplasm]. N-Hydroxylated Phenacetin Glucuronide diffusion extracellular to periplasm, no gene assigned.
- N-Hydroxylated Phenacetin Glucuronide [periplasm] + H+ [periplasm] → N-Hydroxylated Phenacetin Glucuronide [cytosol] + H+ [cytosol]. Glucuronate transport in via proton symport N-Hydroxylated Phenacetin Glucuronide, periplasmatic, no gene assigned.
- N-Hydroxylated Phenacetin [cytosol] → N-Hydroxylated Phenacetin [periplasm]. beta-glucuronidase reaction product export N-Hydroxylated Phenacetin, periplasmatic, no gene assigned.
- N-Hydroxylated Phenacetin [extracellular space] ⇌ N-Hydroxylated Phenacetin [periplasm]. N-Hydroxylated Phenacetin diffusion extracellular to periplasm, no gene assigned.
- O2 [periplasm] → O2 [cytosol]. O2 transport in via diffusion, periplasmatic, no gene assigned.
- O2 [extracellular space] ⇌ O2 [periplasm]. O2 diffusion extracellular to periplasm, no gene assigned.
- octadecanoate (n-C18:0) [extracellular space] ⇌ octadecanoate (n-C18:0) [periplasm]. octadecanoate (n-C18:0) diffusion extracellular to periplasm, no gene assigned.
- H+ [periplasm] + octadecanoate (n-C18:0) [periplasm] → H+ [cytosol] + octadecanoate (n-C18:0) [cytosol]. Octadecanoate transport via proton symport, periplasmatic, no gene assigned.
- O-Desmethylepigalantamine Glucuronide [extracellular space] ⇌ O-Desmethylepigalantamine Glucuronide [periplasm]. O-Desmethylepigalantamine Glucuronide diffusion extracellular to periplasm, no gene assigned.
- H+ [periplasm] + O-Desmethylepigalantamine Glucuronide [periplasm] → H+ [cytosol] + O-Desmethylepigalantamine Glucuronide [cytosol]. Glucuronate transport in via proton symport O-Desmethylepigalantamine Glucuronide, periplasmatic, no gene assigned.
- O-Desmethylepigalantamine [cytosol] → O-Desmethylepigalantamine [periplasm]. beta-glucuronidase reaction product export O-Desmethylepigalantamine, periplasmatic, no gene assigned.
- O-Desmethylepigalantamine [extracellular space] ⇌ O-Desmethylepigalantamine [periplasm]. O-Desmethylepigalantamine diffusion extracellular to periplasm, no gene assigned.
- O-Desmethylgalantamine Glucuronide [extracellular space] ⇌ O-Desmethylgalantamine Glucuronide [periplasm]. O-Desmethylgalantamine Glucuronide diffusion extracellular to periplasm, no gene assigned.
- H+ [periplasm] + O-Desmethylgalantamine Glucuronide [periplasm] → H+ [cytosol] + O-Desmethylgalantamine Glucuronide [cytosol]. Glucuronate transport in via proton symport O-Desmethylgalantamine Glucuronide, periplasmatic, no gene assigned.
- O-Desmethylgalantamine [cytosol] → O-Desmethylgalantamine [periplasm]. beta-glucuronidase reaction product export O-Desmethylgalantamine, periplasmatic, no gene assigned.
- O-Desmethylgalantamine [extracellular space] ⇌ O-Desmethylgalantamine [periplasm]. O-Desmethylgalantamine diffusion extracellular to periplasm, no gene assigned.
- Etravarine Monohydroxylated Glucuronide (M7) [extracellular space] ⇌ Etravarine Monohydroxylated Glucuronide (M7) [periplasm]. Etravarine Monohydroxylated Glucuronide (M7) diffusion extracellular to periplasm, no gene assigned.
- H+ [periplasm] + Etravarine Monohydroxylated Glucuronide (M7) [periplasm] → H+ [cytosol] + Etravarine Monohydroxylated Glucuronide (M7) [cytosol]. Glucuronate transport in via proton symport Etravarine Monohydroxylated Glucuronide (M7), periplasmatic, no gene assigned.
- Etravarine Monohydroxylated (M1, M2, M3) [cytosol] → Etravarine Monohydroxylated (M1, M2, M3) [periplasm]. beta-glucuronidase reaction product export Etravarine Monohydroxylated (M1  M2  M3), periplasmatic, no gene assigned.
- Etravarine Monohydroxylated (M1, M2, M3) [extracellular space] ⇌ Etravarine Monohydroxylated (M1, M2, M3) [periplasm]. Etravarine Monohydroxylated (M1, M2, M3) diffusion extracellular to periplasm, no gene assigned.
- Phenobarbital O-Glucuronide [extracellular space] ⇌ Phenobarbital O-Glucuronide [periplasm]. Phenobarbital O-Glucuronide diffusion extracellular to periplasm, no gene assigned.
- H+ [periplasm] + Phenobarbital O-Glucuronide [periplasm] → H+ [cytosol] + Phenobarbital O-Glucuronide [cytosol]. Glucuronate transport in via proton symport Phenobarbital O-Glucuronide, periplasmatic, no gene assigned.
- P-Hydroxyphenobarbital [cytosol] → P-Hydroxyphenobarbital [periplasm]. beta-glucuronidase reaction product export P-Hydroxyphenobarbital, periplasmatic, no gene assigned.
- P-Hydroxyphenobarbital [extracellular space] ⇌ P-Hydroxyphenobarbital [periplasm]. P-Hydroxyphenobarbital diffusion extracellular to periplasm, no gene assigned.
- oxalate(2-) [cytosol] → oxalate(2-) [periplasm]. Oxalate secretion by diffusion, periplasmatic, no gene assigned.
- oxalate(2-) [extracellular space] ⇌ oxalate(2-) [periplasm]. oxalate(2-) diffusion extracellular to periplasm, no gene assigned.
- phenylacetate [extracellular space] ⇌ phenylacetate [periplasm]. phenylacetate diffusion extracellular to periplasm, no gene assigned.
- H+ [periplasm] + phenylacetate [periplasm] ⇌ H+ [cytosol] + phenylacetate [cytosol]. phenylacetate transport in via proton symporter, periplasmatic, no gene assigned.
- Lead [extracellular space] ⇌ Lead [periplasm]. Lead diffusion extracellular to periplasm, no gene assigned.
- ATP [cytosol] + H2O [cytosol] + Lead [cytosol] → ADP [cytosol] + H+ [cytosol] + Lead [periplasm] + phosphate [cytosol]. Lead (Pb+2) ABC transporter, periplasmatic, no gene assigned.
- p-Cresol [extracellular space] ⇌ p-Cresol [periplasm]. p-Cresol diffusion extracellular to periplasm, no gene assigned.
- H+ [periplasm] + p-Cresol [periplasm] ⇌ H+ [cytosol] + p-Cresol [cytosol]. p-cresol transport via proton symport, periplasmatic, no gene assigned.
- Protoheme [extracellular space] ⇌ Protoheme [periplasm]. Protoheme diffusion extracellular to periplasm, no gene assigned.
- ATP [cytosol] + H2O [cytosol] + Protoheme [periplasm] → ADP [cytosol] + H+ [cytosol] + Protoheme [cytosol] + phosphate [cytosol]. Heme transport via ABC system, periplasmatic, no gene assigned.
- L-phenylalanine [extracellular space] ⇌ L-phenylalanine [periplasm]. L-phenylalanine diffusion extracellular to periplasm, no gene assigned.
- H+ [periplasm] + L-phenylalanine [periplasm] → H+ [cytosol] + L-phenylalanine [cytosol]. L-phenylalanine transport via proton symport, periplasmatic, no gene assigned.
- L-phenylalanine [periplasm] ⇌ L-phenylalanine [cytosol]. Transport of L-Phenylalanine  via Diffusion, periplasmatic, no gene assigned.
- 3-(3-Hydroxyphenyl)Propionate Glucuronide [extracellular space] ⇌ 3-(3-Hydroxyphenyl)Propionate Glucuronide [periplasm]. 3-(3-Hydroxyphenyl)Propionate Glucuronide diffusion extracellular to periplasm, no gene assigned.
- H+ [periplasm] + 3-(3-Hydroxyphenyl)Propionate Glucuronide [periplasm] → H+ [cytosol] + 3-(3-Hydroxyphenyl)Propionate Glucuronide [cytosol]. Glucuronate transport in via proton symport 3-(3-Hydroxyphenyl)Propionate Glucuronide, periplasmatic, no gene assigned.
- p-hydroxyphenylpropionic acid [cytosol] → p-hydroxyphenylpropionic acid [periplasm]. beta-glucuronidase reaction product export 3-(3-hydroxyphenyl)propionate, periplasmatic, no gene assigned.
- p-hydroxyphenylpropionic acid [extracellular space] ⇌ p-hydroxyphenylpropionic acid [periplasm]. p-hydroxyphenylpropionic acid diffusion extracellular to periplasm, no gene assigned.
- Phenacetin Glucuronide [extracellular space] ⇌ Phenacetin Glucuronide [periplasm]. Phenacetin Glucuronide diffusion extracellular to periplasm, no gene assigned.
- H+ [periplasm] + Phenacetin Glucuronide [periplasm] → H+ [cytosol] + Phenacetin Glucuronide [cytosol]. Glucuronate transport in via proton symport Phenacetin Glucuronide, periplasmatic, no gene assigned.
- Pimelate [extracellular space] ⇌ Pimelate [periplasm]. Pimelate diffusion extracellular to periplasm, no gene assigned.
- Pimelate [periplasm] ⇌ Pimelate [cytosol]. pimelate transport via diffusion, reversible, periplasmatic, no gene assigned.
- ATP [cytosol] + H2O [cytosol] + phosphate [periplasm] → ADP [cytosol] + H+ [cytosol] + 2 phosphate [cytosol]. phosphate transport via ABC system, periplasmatic, no gene assigned.
- H+ [periplasm] + phosphate [periplasm] → H+ [cytosol] + phosphate [cytosol]. PIt6b irreversible, periplasmatic, no gene assigned.
- 3 Sodium [periplasm] + phosphate [periplasm] → 3 Sodium [cytosol] + phosphate [cytosol]. PIt7ir, periplasmatic, no gene assigned.
- phosphate [extracellular space] ⇌ phosphate [periplasm]. hydrogenphosphate diffusion extracellular to periplasm, no gene assigned.
- (R)-Pantothenate [extracellular space] ⇌ (R)-Pantothenate [periplasm]. (R)-Pantothenate diffusion extracellular to periplasm, no gene assigned.
- Sodium [periplasm] + (R)-Pantothenate [periplasm] → Sodium [cytosol] + (R)-Pantothenate [cytosol]. Pantothenate sodium symporter, periplasmatic, no gene assigned.
- H+ [cytosol] + Propionate [cytosol] ⇌ H+ [periplasm] + Propionate [periplasm]. Propionate transport via proton symport reversible, periplasmatic, no gene assigned.
- Propionate [extracellular space] ⇌ Propionate [periplasm]. propionate diffusion extracellular to periplasm, no gene assigned.
- Diphosphate [cytosol] → Diphosphate [periplasm]. Diphosphate exporter, periplasmatic, no gene assigned.
- Diphosphate [extracellular space] ⇌ Diphosphate [periplasm]. Diphosphate diffusion extracellular to periplasm, no gene assigned.
- Phenylpropanoate [extracellular space] ⇌ Phenylpropanoate [periplasm]. Phenylpropanoate diffusion extracellular to periplasm, no gene assigned.
- H+ [periplasm] + Phenylpropanoate [periplasm] ⇌ H+ [cytosol] + Phenylpropanoate [cytosol]. 3-phenylpropionate transport via proton symport, reversible, periplasmatic, no gene assigned.
- Probenecid Acyl Beta-D-Glucuronide [extracellular space] ⇌ Probenecid Acyl Beta-D-Glucuronide [periplasm]. Probenecid Acyl Beta-D-Glucuronide diffusion extracellular to periplasm, no gene assigned.
- H+ [periplasm] + Probenecid Acyl Beta-D-Glucuronide [periplasm] → H+ [cytosol] + Probenecid Acyl Beta-D-Glucuronide [cytosol]. Glucuronate transport in via proton symport Probenecid Acyl Beta-D-Glucuronide, periplasmatic, no gene assigned.
- Probenecid [cytosol] → Probenecid [periplasm]. beta-glucuronidase reaction product export Probenecid, periplasmatic, no gene assigned.
- Probenecid [extracellular space] ⇌ Probenecid [periplasm]. Probenecid diffusion extracellular to periplasm, no gene assigned.
- Prontosil Glucuronide [extracellular space] ⇌ Prontosil Glucuronide [periplasm]. Prontosil Glucuronide diffusion extracellular to periplasm, no gene assigned.
- H+ [periplasm] + Prontosil Glucuronide [periplasm] → H+ [cytosol] + Prontosil Glucuronide [cytosol]. Glucuronate transport in via proton symport Prontosil Glucuronide, periplasmatic, no gene assigned.
- Prontosil [cytosol] → Prontosil [periplasm]. beta-glucuronidase reaction product export Prontosil, periplasmatic, no gene assigned.
- Prontosil [extracellular space] ⇌ Prontosil [periplasm]. Prontosil diffusion extracellular to periplasm, no gene assigned.
- Propranolol Glucuronide [extracellular space] ⇌ Propranolol Glucuronide [periplasm]. Propranolol Glucuronide diffusion extracellular to periplasm, no gene assigned.
- H+ [periplasm] + Propranolol Glucuronide [periplasm] → H+ [cytosol] + Propranolol Glucuronide [cytosol]. Glucuronate transport in via proton symport Propranolol Glucuronide, periplasmatic, no gene assigned.
- Propranolol [cytosol] → Propranolol [periplasm]. beta-glucuronidase reaction product export Propranolol, periplasmatic, no gene assigned.
- Propranolol [extracellular space] ⇌ Propranolol [periplasm]. Propranolol diffusion extracellular to periplasm, no gene assigned.
- L-proline [extracellular space] ⇌ L-proline [periplasm]. L-proline diffusion extracellular to periplasm, no gene assigned.
- L-proline [periplasm] ⇌ L-proline [cytosol]. Transport of Proline via Pat4, periplasmatic, no gene assigned.
- ATP [cytosol] + H2O [cytosol] + L-proline [periplasm] → ADP [cytosol] + H+ [cytosol] + phosphate [cytosol] + L-proline [cytosol]. L-proline transport via ABC system, periplasmatic, no gene assigned.
- H+ [periplasm] + L-proline [periplasm] → H+ [cytosol] + L-proline [cytosol]. L proline transport in via proton symport, periplasmatic, no gene assigned.
- Sodium [periplasm] + L-proline [periplasm] → Sodium [cytosol] + L-proline [cytosol]. Na+/Proline-L Symporter, periplasmatic, no gene assigned.
- Paroxetine Mii Glucuronide [extracellular space] ⇌ Paroxetine Mii Glucuronide [periplasm]. Paroxetine Mii Glucuronide diffusion extracellular to periplasm, no gene assigned.
- H+ [periplasm] + Paroxetine Mii Glucuronide [periplasm] → H+ [cytosol] + Paroxetine Mii Glucuronide [cytosol]. Glucuronate transport in via proton symport Paroxetine Mii Glucuronide, periplasmatic, no gene assigned.
- Paroxetine Mii [cytosol] → Paroxetine Mii [periplasm]. beta-glucuronidase reaction product export Paroxetine Mii, periplasmatic, no gene assigned.
- Paroxetine Mii [extracellular space] ⇌ Paroxetine Mii [periplasm]. Paroxetine Mii diffusion extracellular to periplasm, no gene assigned.
- Paroxetine Mi Glucuronide [extracellular space] ⇌ Paroxetine Mi Glucuronide [periplasm]. Paroxetine Mi Glucuronide diffusion extracellular to periplasm, no gene assigned.
- H+ [periplasm] + Paroxetine Mi Glucuronide [periplasm] → H+ [cytosol] + Paroxetine Mi Glucuronide [cytosol]. Glucuronate transport in via proton symport Paroxetine Mi Glucuronide, periplasmatic, no gene assigned.
- Paroxetine Mi [cytosol] → Paroxetine Mi [periplasm]. beta-glucuronidase reaction product export Paroxetine Mi, periplasmatic, no gene assigned.
- Paroxetine Mi [extracellular space] ⇌ Paroxetine Mi [periplasm]. Paroxetine Mi diffusion extracellular to periplasm, no gene assigned.
- pitavastatin-glucuronide [extracellular space] ⇌ pitavastatin-glucuronide [periplasm]. pitavastatin-glucuronide diffusion extracellular to periplasm, no gene assigned.
- H+ [periplasm] + pitavastatin-glucuronide [periplasm] → H+ [cytosol] + pitavastatin-glucuronide [cytosol]. Glucuronate transport in via proton symport pitavastatin-glucuronide, periplasmatic, no gene assigned.
- pitavastatin [cytosol] → pitavastatin [periplasm]. beta-glucuronidase reaction product export pitavastatin, periplasmatic, no gene assigned.
- pitavastatin [extracellular space] ⇌ pitavastatin [periplasm]. pitavastatin diffusion extracellular to periplasm, no gene assigned.
- pravastatin glucuronide [extracellular space] ⇌ pravastatin glucuronide [periplasm]. pravastatin glucuronide diffusion extracellular to periplasm, no gene assigned.
- H+ [periplasm] + pravastatin glucuronide [periplasm] → H+ [cytosol] + pravastatin glucuronide [cytosol]. Glucuronate transport in via proton symport pravastatin glucuronide, periplasmatic, no gene assigned.
- pravastatin [cytosol] → pravastatin [periplasm]. beta-glucuronidase reaction product export pravastatin, periplasmatic, no gene assigned.
- pravastatin [extracellular space] ⇌ pravastatin [periplasm]. pravastatin diffusion extracellular to periplasm, no gene assigned.
- Pyridoxamine [extracellular space] ⇌ Pyridoxamine [periplasm]. Pyridoxamine diffusion extracellular to periplasm, no gene assigned.
- ATP [cytosol] + H2O [cytosol] + Pyridoxamine [periplasm] → ADP [cytosol] + H+ [cytosol] + phosphate [cytosol] + Pyridoxamine [cytosol]. Pyridoxamine transport via ECF transporter, periplasmatic, no gene assigned.
- Pyridoxine [extracellular space] ⇌ Pyridoxine [periplasm]. Pyridoxine diffusion extracellular to periplasm, no gene assigned.
- ATP [cytosol] + H2O [cytosol] + Pyridoxine [periplasm] → ADP [cytosol] + H+ [cytosol] + phosphate [cytosol] + Pyridoxine [cytosol]. Pyridoxine transport via ECF transporter, periplasmatic, no gene assigned.
- Pyridoxal [extracellular space] ⇌ Pyridoxal [periplasm]. Pyridoxal diffusion extracellular to periplasm, no gene assigned.
- ATP [cytosol] + H2O [cytosol] + Pyridoxal [periplasm] → ADP [cytosol] + H+ [cytosol] + phosphate [cytosol] + Pyridoxal [cytosol]. Pyridoxal transport via ECF transporter, periplasmatic, no gene assigned.
- Lactam N-Glucuronide Of R406 [extracellular space] ⇌ Lactam N-Glucuronide Of R406 [periplasm]. Lactam N-Glucuronide Of R406 diffusion extracellular to periplasm, no gene assigned.
- H+ [periplasm] + Lactam N-Glucuronide Of R406 [periplasm] → H+ [cytosol] + Lactam N-Glucuronide Of R406 [cytosol]. Glucuronate transport in via proton symport Lactam N-Glucuronide Of R406, periplasmatic, no gene assigned.
- R406 [cytosol] → R406 [periplasm]. beta-glucuronidase reaction product export R406, periplasmatic, no gene assigned.
- R406 [extracellular space] ⇌ R406 [periplasm]. R406 diffusion extracellular to periplasm, no gene assigned.
- Glucuronide R529 [extracellular space] ⇌ Glucuronide R529 [periplasm]. Glucuronide R529 diffusion extracellular to periplasm, no gene assigned.
- H+ [periplasm] + Glucuronide R529 [periplasm] → H+ [cytosol] + Glucuronide R529 [cytosol]. Glucuronate transport in via proton symport Glucuronide R529, periplasmatic, no gene assigned.
- R529 [cytosol] → R529 [periplasm]. beta-glucuronidase reaction product export R529, periplasmatic, no gene assigned.
- R529 [extracellular space] ⇌ R529 [periplasm]. R529 diffusion extracellular to periplasm, no gene assigned.
- R788 (Fostamatinib) [extracellular space] ⇌ R788 (Fostamatinib) [periplasm]. R788 (Fostamatinib) diffusion extracellular to periplasm, no gene assigned.
- regorafenib-N-ß-glucuronide [extracellular space] ⇌ regorafenib-N-ß-glucuronide [periplasm]. regorafenib-N-?î?Ö-glucuronide diffusion extracellular to periplasm, no gene assigned.
- H+ [periplasm] + regorafenib-N-ß-glucuronide [periplasm] → H+ [cytosol] + regorafenib-N-ß-glucuronide [cytosol]. Glucuronate transport in via proton symport regorafenib-glucuronide, periplasmatic, no gene assigned.
- Regorafenib [cytosol] → Regorafenib [periplasm]. beta-glucuronidase reaction product export regorafenib, periplasmatic, no gene assigned.
- Regorafenib [extracellular space] ⇌ Regorafenib [periplasm]. Regorafenib diffusion extracellular to periplasm, no gene assigned.
- Repaglinide Acyl-Beta-D-Glucuronide [extracellular space] ⇌ Repaglinide Acyl-Beta-D-Glucuronide [periplasm]. Repaglinide Acyl-Beta-D-Glucuronide diffusion extracellular to periplasm, no gene assigned.
- H+ [periplasm] + Repaglinide Acyl-Beta-D-Glucuronide [periplasm] → H+ [cytosol] + Repaglinide Acyl-Beta-D-Glucuronide [cytosol]. Glucuronate transport in via proton symport Repaglinide Acyl-Beta-D-Glucuronide, periplasmatic, no gene assigned.
- Repaglinide [cytosol] → Repaglinide [periplasm]. beta-glucuronidase reaction product export Repaglinide, periplasmatic, no gene assigned.
- Repaglinide [extracellular space] ⇌ Repaglinide [periplasm]. Repaglinide diffusion extracellular to periplasm, no gene assigned.
- Riboflavin [extracellular space] ⇌ Riboflavin [periplasm]. Riboflavin diffusion extracellular to periplasm, no gene assigned.
- H+ [periplasm] + Riboflavin [periplasm] ⇌ H+ [cytosol] + Riboflavin [cytosol]. riboflavin transport in via proton symport reversible, periplasmatic, no gene assigned.
- D-ribose [extracellular space] ⇌ D-ribose [periplasm]. D-ribose diffusion extracellular to periplasm, no gene assigned.
- ATP [cytosol] + H2O [cytosol] + D-ribose [periplasm] → ADP [cytosol] + H+ [cytosol] + phosphate [cytosol] + D-ribose [cytosol]. D-ribose transport via ABC system, periplasmatic (EC 3.6.3.17), no gene assigned.
- ATP [cytosol] + H2O [cytosol] + D-ribose [cytosol] → ADP [cytosol] + H+ [cytosol] + phosphate [cytosol] + D-ribose [periplasm]. D-ribose transport out via ABC system, periplasmatic, no gene assigned.
- L-Rhamnose [extracellular space] ⇌ L-Rhamnose [periplasm]. L-Rhamnose diffusion extracellular to periplasm, no gene assigned.
- H+ [periplasm] + L-Rhamnose [periplasm] ⇌ H+ [cytosol] + L-Rhamnose [cytosol]. L-rhamnose transport via proton symport, periplasmatic, no gene assigned.
- SKF 104557 Carbamyl Glucuronide [extracellular space] ⇌ SKF 104557 Carbamyl Glucuronide [periplasm]. SKF 104557 Carbamyl Glucuronide diffusion extracellular to periplasm, no gene assigned.
- H+ [periplasm] + SKF 104557 Carbamyl Glucuronide [periplasm] → H+ [cytosol] + SKF 104557 Carbamyl Glucuronide [cytosol]. Glucuronate transport in via proton symport SKF 104557 Carbamyl Glucuronide, periplasmatic, no gene assigned.
- SKF 104557 (N-Despropyl Ropinirole) [cytosol] → SKF 104557 (N-Despropyl Ropinirole) [periplasm]. beta-glucuronidase reaction product export SKF 104557  (N-Despropyl Ropinirole), periplasmatic, no gene assigned.
- SKF 104557 (N-Despropyl Ropinirole) [extracellular space] ⇌ SKF 104557 (N-Despropyl Ropinirole) [periplasm]. SKF 104557  (N-Despropyl Ropinirole) diffusion extracellular to periplasm, no gene assigned.
- SKF 96990 Glucuronide [extracellular space] ⇌ SKF 96990 Glucuronide [periplasm]. SKF 96990 Glucuronide diffusion extracellular to periplasm, no gene assigned.
- H+ [periplasm] + SKF 96990 Glucuronide [periplasm] → H+ [cytosol] + SKF 96990 Glucuronide [cytosol]. Glucuronate transport in via proton symport SKF 96990 Glucuronide, periplasmatic, no gene assigned.
- SKF 96990 [cytosol] → SKF 96990 [periplasm]. beta-glucuronidase reaction product export SKF 96990, periplasmatic, no gene assigned.
- SKF 96990 [extracellular space] ⇌ SKF 96990 [periplasm]. SKF 96990 diffusion extracellular to periplasm, no gene assigned.
- SKF 89124 Glucuronide [extracellular space] ⇌ SKF 89124 Glucuronide [periplasm]. SKF 89124 Glucuronide diffusion extracellular to periplasm, no gene assigned.
- H+ [periplasm] + SKF 89124 Glucuronide [periplasm] → H+ [cytosol] + SKF 89124 Glucuronide [cytosol]. Glucuronate transport in via proton symport SKF 89124 Glucuronide, periplasmatic, no gene assigned.
- Hydroxy Ropinirole [cytosol] → Hydroxy Ropinirole [periplasm]. beta-glucuronidase reaction product export Hydroxy Ropinirole, periplasmatic, no gene assigned.
- Hydroxy Ropinirole [extracellular space] ⇌ Hydroxy Ropinirole [periplasm]. Hydroxy Ropinirole diffusion extracellular to periplasm, no gene assigned.
- rosuvastatin-glucuronide [extracellular space] ⇌ rosuvastatin-glucuronide [periplasm]. rosuvastatin-glucuronide diffusion extracellular to periplasm, no gene assigned.
- H+ [periplasm] + rosuvastatin-glucuronide [periplasm] → H+ [cytosol] + rosuvastatin-glucuronide [cytosol]. Glucuronate transport in via proton symport rosuvastatin-glucuronide, periplasmatic, no gene assigned.
- rosuvastatin [cytosol] → rosuvastatin [periplasm]. beta-glucuronidase reaction product export rosuvastatin, periplasmatic, no gene assigned.
- rosuvastatin [extracellular space] ⇌ rosuvastatin [periplasm]. rosuvastatin diffusion extracellular to periplasm, no gene assigned.
- R-6-Hydroxywarfarin Glucuronate [extracellular space] ⇌ R-6-Hydroxywarfarin Glucuronate [periplasm]. R-6-Hydroxywarfarin Glucuronate diffusion extracellular to periplasm, no gene assigned.
- R-6-Hydroxywarfarin Glucuronate [periplasm] + H+ [periplasm] → R-6-Hydroxywarfarin Glucuronate [cytosol] + H+ [cytosol]. Glucuronate transport in via proton symport R-6-Hydroxywarfarin Glucuronate, periplasmatic, no gene assigned.
- R-6-Hydroxywarfarin [cytosol] → R-6-Hydroxywarfarin [periplasm]. beta-glucuronidase reaction product export R-6-Hydroxywarfarin, periplasmatic, no gene assigned.
- R-6-Hydroxywarfarin [extracellular space] ⇌ R-6-Hydroxywarfarin [periplasm]. R-6-Hydroxywarfarin diffusion extracellular to periplasm, no gene assigned.
- R-7-Hydroxy Warfarin Glucuronate [extracellular space] ⇌ R-7-Hydroxy Warfarin Glucuronate [periplasm]. R-7-Hydroxy Warfarin Glucuronate diffusion extracellular to periplasm, no gene assigned.
- R-7-Hydroxy Warfarin Glucuronate [periplasm] + H+ [periplasm] → R-7-Hydroxy Warfarin Glucuronate [cytosol] + H+ [cytosol]. Glucuronate transport in via proton symport R-7-Hydroxy Warfarin Glucuronate, periplasmatic, no gene assigned.
- R-7-Hydroxywarfarin [cytosol] → R-7-Hydroxywarfarin [periplasm]. beta-glucuronidase reaction product export R-7-Hydroxywarfarin, periplasmatic, no gene assigned.
- R-7-Hydroxywarfarin [extracellular space] ⇌ R-7-Hydroxywarfarin [periplasm]. R-7-Hydroxywarfarin diffusion extracellular to periplasm, no gene assigned.
- R-8-Hydroxywarfarin Glucuronate [extracellular space] ⇌ R-8-Hydroxywarfarin Glucuronate [periplasm]. R-8-Hydroxywarfarin Glucuronate diffusion extracellular to periplasm, no gene assigned.
- R-8-Hydroxywarfarin Glucuronate [periplasm] + H+ [periplasm] → R-8-Hydroxywarfarin Glucuronate [cytosol] + H+ [cytosol]. Glucuronate transport in via proton symport R-8-Hydroxywarfarin Glucuronate, periplasmatic, no gene assigned.
- R-8-Hydroxywarfarin [cytosol] → R-8-Hydroxywarfarin [periplasm]. beta-glucuronidase reaction product export R-8-Hydroxywarfarin, periplasmatic, no gene assigned.
- R-8-Hydroxywarfarin [extracellular space] ⇌ R-8-Hydroxywarfarin [periplasm]. R-8-Hydroxywarfarin diffusion extracellular to periplasm, no gene assigned.
- Salicin [extracellular space] ⇌ Salicin [periplasm]. Salicin diffusion extracellular to periplasm, no gene assigned.
- Phosphoenolpyruvate [cytosol] + Salicin [periplasm] → Pyruvate [cytosol] + Salicin 6-phosphate [cytosol]. salicin transport via PEP:Pyr PTS, periplasmatic, no gene assigned.
- D-glucitol [extracellular space] ⇌ D-glucitol [periplasm]. D-glucitol diffusion extracellular to periplasm, no gene assigned.
- Phosphoenolpyruvate [cytosol] + D-glucitol [periplasm] → Pyruvate [cytosol] + D-Sorbitol 6-phosphate [cytosol]. D sorbitol transport via PEPPyr PTS, periplasmatic, no gene assigned.
- Sb-611855 (Intermediate Of M3) [cytosol] → Sb-611855 (Intermediate Of M3) [periplasm]. beta-glucuronidase reaction product export Sb-611855 (Intermediate Of M3), periplasmatic, no gene assigned.
- Sb-611855 (Intermediate Of M3) [extracellular space] ⇌ Sb-611855 (Intermediate Of M3) [periplasm]. Sb-611855 (Intermediate Of M3) diffusion extracellular to periplasm, no gene assigned.
- Sb_Y (Intermediate Of M4) [cytosol] → Sb_Y (Intermediate Of M4) [periplasm]. beta-glucuronidase reaction product export Sb_Y (Intermediate Of M4), periplasmatic, no gene assigned.
- Sb_Y (Intermediate Of M4) [extracellular space] ⇌ Sb_Y (Intermediate Of M4) [periplasm]. Sb_Y (Intermediate Of M4) diffusion extracellular to periplasm, no gene assigned.
- SCH 488128 [extracellular space] ⇌ SCH 488128 [periplasm]. SCH 488128 diffusion extracellular to periplasm, no gene assigned.
- H+ [periplasm] + SCH 488128 [periplasm] → H+ [cytosol] + SCH 488128 [cytosol]. Glucuronate transport in via proton symport SCH 488128, periplasmatic, no gene assigned.